Lactobacillus oryzae JCM 18671 (Tjmoutinho/Lactobacillus): Ubiquinone and other terpenoid-quinone biosynthesis
Organism: Secundilactobacillus oryzae JCM 18671
7 reactions and 3 genes.
The model file names no subsystems; reactions are grouped by the subsystem or pathway that their identifiers have in BiGG, VMH, KEGG or MetaCyc, so a group may be only a fragment of its pathway.

- 2-Oxoglutarate + L-Tyrosine <=> L-Glutamate + p-hydroxyphenylpyruvate in the cytosol. L-Tyrosine:2-oxoglutarate aminotransferase (EC 2.6.1.1, 2.6.1.5, 2.6.1.57), encoded by 1291743_._3_._peg_._371 or 1291743_._3_._peg_._919 or 1291743_._3_._peg_._977.
- S-Adenosyl-L-methionine + 2-Octaprenyl-6-methoxy-1,4-benzoquinone => S-Adenosyl-homocysteine + H+ + 2-Octaprenyl-3-methyl-6-methoxy-1,4-benzoquinone in the cytosol. rxn03397_c (EC 2.1.1.201), no gene assigned.
- NADPH + O2 + H+ + 2-Octaprenyl-3-methyl-6-methoxy-1,4-benzoquinone => H2O + NADP + 2-Octaprenyl-3-methyl-5-hydroxy-6-methoxy-1,4-benzoquinone in the cytosol. 2-Octaprenyl-3-methyl-6-methoxy-1,4-benzoquinone ,NADPH2:oxygen oxidoreductase (EC 1.14.13.-), no gene assigned.
- S-Adenosyl-L-methionine + 2-Octaprenyl-3-methyl-5-hydroxy-6-methoxy-1,4-benzoquinone => S-Adenosyl-homocysteine + H+ + Ubiquinone-8 in the cytosol. 3-demethylubiquinone-9 3-o-methyltransferase (EC 2.1.1.64), no gene assigned.
- S-Adenosyl-L-methionine + 2-Octaprenyl-6-hydroxyphenol => S-Adenosyl-homocysteine + H+ + 2-Octaprenyl-6-methoxyphenol in the cytosol. S-adenosyl-L-methionine:3-(all-trans-octaprenyl)benzene-1,2-diol 2-O-methyltransferase (EC 2.1.1.222), no gene assigned.
- 4-Hydroxybenzoate + Farnesylfarnesylgeraniol => PPi + H+ + 3-Octaprenyl-4-hydroxybenzoate in the cytosol. all-trans-octaprenyl-diphosphate:4-hydroxybenzoate 3-octaprenyltransferase (EC 2.5.1.-, 2.5.1.39), no gene assigned.
- H+ + 3-Octaprenyl-4-hydroxybenzoate => CO2 + 2-Octaprenylphenol in the cytosol. 3-octaprenyl-4-hydroxybenzoate carboxy-lyase (EC 4.1.1.-), no gene assigned.

Genes: 1291743_._3_._peg_._371, 1291743_._3_._peg_._919, 1291743_._3_._peg_._977